AGORA2 Salmonella enterica subsp enterica serovar Heidelberg str CFSAN00325: Fatty acid oxidation
Organism: Salmonella enterica subsp enterica serovar Heidelberg str CFSAN00325
10 reactions and 7 genes.

reaction | equation | compartment | EC | gene rule | PMID
ACACT2r: acetyl-CoA C-acyltransferase (butanoyl-CoA) (r) | Acetyl-CoA + Butanoyl-CoA <=> 3-Oxohexanoyl-CoA + CoA | cytosol | 2.3.1.16 | (CFSAN00325_RS32840 or CFSAN00325_RS37515) or (CFSAN00325_RS37515 or CFSAN00325_RS32840 or CFSAN00325_RS42175) | -
ACACT3r: acetyl-CoA C-acyltransferase (hexanoyl-CoA) (r) | Acetyl-CoA + Hexanoyl-CoA (n-C6:0CoA) <=> 3-Oxooctanoyl-CoA + CoA | cytosol | 2.3.1.16 | CFSAN00325_RS32840 or CFSAN00325_RS37515 | -
ACACT4r: acetyl-CoA C-acyltransferase (octanoyl-CoA) (r) | Acetyl-CoA + Octanoyl-CoA (n-C8:0CoA) <=> 3-Oxodecanoyl-CoA + CoA | cytosol | 2.3.1.16 | CFSAN00325_RS37515 or CFSAN00325_RS32840 | -
ACACT5r: acetyl-CoA C-acyltransferase (decanoyl-CoA) (r) | Acetyl-CoA + Decanoyl-CoA (n-C10:0CoA) <=> 3-Oxododecanoyl-CoA + CoA | cytosol | 2.3.1.16 | CFSAN00325_RS32840 or CFSAN00325_RS37515 | -
ACACT6r: acetyl-CoA C-acyltransferase (dodecanoyl-CoA) (r) | Acetyl-CoA + Dodecanoyl-CoA (n-C12:0CoA) <=> 3-Oxotetradecanoyl-CoA + CoA | cytosol | 2.3.1.16 | CFSAN00325_RS32840 or CFSAN00325_RS37515 | -
ACACT7r: acetyl-CoA C-acyltransferase (tetradecanoyl-CoA) (r) | Acetyl-CoA + Tetradecanoyl-CoA (n-C14:0CoA) <=> 3-oxopalmitoyl-CoA(4-) + CoA | cytosol | 2.3.1.16 | CFSAN00325_RS32840 or CFSAN00325_RS37515 | -
ACOATA: Acetyl Coenzyme A Acp Transacylase | acyl carrier protein + Acetyl-CoA <=> Acetyl-ACP + CoA | cytosol | 2.3.1.38 | CFSAN00325_RS26200 and CFSAN00325_RS26180 | -
BBTCOAOX: Butyrobetainyl-CoA conversion to crotonobetainyl-CoA | gamma-butyrobetainyl-CoA + NAD+ <=> crotonobetainyl-CoA + H+ + NADH | cytosol | - | - | -
CRNCBCT: crotonobetainyl-CoA: carnitine CoA transferase | L-Carnitine + crotonobetainyl-CoA <=> L-Carnitinyl-CoA + crotonobetaine | cytosol | 2.8.3.21 | CFSAN00325_RS37345 | -
MCOATA: Malonyl Coenzyme A-Acp Transacylase | acyl carrier protein + Malonyl-CoA <=> CoA + Malonyl-[acyl-carrier protein] | cytosol | 2.3.1.85 | CFSAN00325_RS26195 | -